# Biosynthesis of amino acids - Thalassobellus suaedae
KEGG pathway tsx01230
Organism: Thalassobellus suaedae (Prokaryotes > Bacteria > Bacteroidota > Thalassobellus)
Derived from the reference map by orthology, which does not show that the pathway is active here.
Only part of this genome's gene assignments is listed here.
Class: Pathway map

This map presents a modular architecture of the biosynthesis pathways of twenty amino acids, which may be viewed as consisting of the core part and its extensions. The core part is the KEGG module for conversion of three-carbon compounds from glyceraldehyde-3P to pyruvate, together with the pathways around serine and glycine. This KEGG module is the most conserved one in the KEGG MODULE database and is found in almost all the completely sequenced genomes. The extensions are the pathways containing the reaction modules RM001, RM033, RM032, and RM002 for biosynthesis of branched-chain amino acids (left) and basic amino acids (bottom), and the pathways for biosynthesis of histidine and aromatic amino acids (top right). It is interesting to note that the so-called essential amino acids that cannot be synthesized in human and other organisms generally appear in these extensions. Furthermore, the bottom extension of basic amino acids appears to be most divergent containing multiple pathways for lysine biosynthesis and multiple gene sets for arginine biosynthesis.

Valine/isoleucine biosynthesis, pyruvate => valine / 2-oxobutanoate => isoleucine (module M00019, complete in this genome)
Step 1: Pyruvate => (S)-2-Acetolactate. (S)-2-Acetolactate + CO2 <=> 2 Pyruvate (R00226, EC 2.2.1.6). Catalysed by acetolactate synthase I/II/III large subunit: ilvB (RHP49_04630); acetolactate synthase I/III small subunit: ilvN (RHP49_04625).
Step 2: (S)-2-Acetolactate <=> 3-Hydroxy-3-methyl-2-oxobutanoic acid (R05071, EC 1.1.1.86). Catalysed by ketol-acid reductoisomerase: ilvC (RHP49_04620).
Step 3: 3-Hydroxy-3-methyl-2-oxobutanoic acid => (R)-2,3-Dihydroxy-3-methylbutanoate. (R)-2,3-Dihydroxy-3-methylbutanoate + NADP+ <=> 3-Hydroxy-3-methyl-2-oxobutanoic acid + NADPH + H+ (R04440, EC 1.1.1.86). Catalysed by ketol-acid reductoisomerase: ilvC.
- Alternative to steps 2-3: (S)-2-Acetolactate => (R)-2,3-Dihydroxy-3-methylbutanoate. (R)-2,3-Dihydroxy-3-methylbutanoate + NADP+ <=> (S)-2-Acetolactate + NADPH + H+ (R04439, EC 1.1.1.86). Catalysed by ketol-acid reductoisomerase: ilvC.
Step 4: (R)-2,3-Dihydroxy-3-methylbutanoate => 3-Methyl-2-oxobutanoic acid. (R)-2,3-Dihydroxy-3-methylbutanoate <=> 3-Methyl-2-oxobutanoic acid + H2O (R04441, EC 4.2.1.9). Catalysed by dihydroxy-acid dehydratase: ilvD (RHP49_04635).
Step 5: 3-Methyl-2-oxobutanoic acid <=> L-Valine. L-Valine + 2-Oxoglutarate <=> 3-Methyl-2-oxobutanoic acid + L-Glutamate (R01214, EC 2.6.1.42). Catalysed by branched-chain amino acid aminotransferase: RHP49_01380, RHP49_14025.
Step 6: New starting compound: 2-Oxobutanoate => (S)-2-Aceto-2-hydroxybutanoate. Pyruvate + 2-Oxobutanoate <=> (S)-2-Aceto-2-hydroxybutanoate + CO2 (R08648, EC 2.2.1.6). Catalysed by acetolactate synthase I/II/III large subunit: ilvB; acetolactate synthase I/III small subunit: ilvN.
Step 7: (S)-2-Aceto-2-hydroxybutanoate <=> (R)-3-Hydroxy-3-methyl-2-oxopentanoate (R05069, EC 1.1.1.86). Catalysed by ketol-acid reductoisomerase: ilvC.
Step 8: (R)-3-Hydroxy-3-methyl-2-oxopentanoate => (R)-2,3-Dihydroxy-3-methylpentanoate. (R)-2,3-Dihydroxy-3-methylpentanoate + NADP+ <=> (R)-3-Hydroxy-3-methyl-2-oxopentanoate + NADPH + H+ (R05068, EC 1.1.1.86). Catalysed by ketol-acid reductoisomerase: ilvC.
Step 9: (R)-2,3-Dihydroxy-3-methylpentanoate => (S)-3-Methyl-2-oxopentanoic acid. (R)-2,3-Dihydroxy-3-methylpentanoate <=> (S)-3-Methyl-2-oxopentanoic acid + H2O (R05070, EC 4.2.1.9). Catalysed by dihydroxy-acid dehydratase: ilvD.
Step 10: (S)-3-Methyl-2-oxopentanoic acid <=> L-Isoleucine. L-Isoleucine + 2-Oxoglutarate <=> (S)-3-Methyl-2-oxopentanoic acid + L-Glutamate (R02199, EC 2.6.1.42). Catalysed by branched-chain amino acid aminotransferase: RHP49_01380, RHP49_14025.

Lysine biosynthesis, DAP aminotransferase pathway, aspartate => lysine (module M00527, complete in this genome)
Step 1: L-Aspartate => 4-Phospho-L-aspartate. ATP + L-Aspartate <=> ADP + 4-Phospho-L-aspartate (R00480, EC 2.7.2.4). Catalysed by aspartate kinase: RHP49_05720, RHP49_08100; bifunctional aspartokinase / homoserine dehydrogenase 1: thrA (RHP49_04900), thrA (RHP49_15825).
Step 2: 4-Phospho-L-aspartate => L-Aspartate 4-semialdehyde. L-Aspartate 4-semialdehyde + Orthophosphate + NADP+ <=> 4-Phospho-L-aspartate + NADPH + H+ (R02291, EC 1.2.1.11). Catalysed by aspartate-semialdehyde dehydrogenase: RHP49_07500.
Step 3: L-Aspartate 4-semialdehyde => (2S,4S)-4-Hydroxy-2,3,4,5-tetrahydrodipicolinate. L-Aspartate 4-semialdehyde + Pyruvate <=> (2S,4S)-4-Hydroxy-2,3,4,5-tetrahydrodipicolinate + H2O (R10147, EC 4.3.3.7). Catalysed by 4-hydroxy-tetrahydrodipicolinate synthase: RHP49_10125, dapA (RHP49_12405), RHP49_16140.
Step 4: (2S,4S)-4-Hydroxy-2,3,4,5-tetrahydrodipicolinate => 2,3,4,5-Tetrahydrodipicolinate. 2,3,4,5-Tetrahydrodipicolinate + NAD+ + H2O <=> (2S,4S)-4-Hydroxy-2,3,4,5-tetrahydrodipicolinate + NADH + H+ (R04198, EC 1.17.1.8). Catalysed by 4-hydroxy-tetrahydrodipicolinate reductase: dapB (RHP49_10890). Alternatively: 2,3,4,5-Tetrahydrodipicolinate + NADP+ + H2O <=> (2S,4S)-4-Hydroxy-2,3,4,5-tetrahydrodipicolinate + NADPH + H+ (R04199, EC 1.17.1.8). Catalysed by 4-hydroxy-tetrahydrodipicolinate reductase: dapB.
Step 5: 2,3,4,5-Tetrahydrodipicolinate => LL-2,6-Diaminoheptanedioate. LL-2,6-Diaminoheptanedioate + 2-Oxoglutarate <=> 2,3,4,5-Tetrahydrodipicolinate + L-Glutamate + H2O (R07613, EC 2.6.1.83). Catalysed by LL-diaminopimelate aminotransferase: RHP49_04785.
Step 6: LL-2,6-Diaminoheptanedioate <=> meso-2,6-Diaminoheptanedioate (R02735, EC 5.1.1.7). Catalysed by diaminopimelate epimerase: dapF (RHP49_12305).
Step 7: meso-2,6-Diaminoheptanedioate => L-Lysine. meso-2,6-Diaminoheptanedioate <=> L-Lysine + CO2 (R00451, EC 4.1.1.20). Catalysed by diaminopimelate decarboxylase: lysA (RHP49_01285).

Histidine biosynthesis, PRPP => histidine (module M00026, complete in this genome)
Step 1: 5-Phospho-alpha-D-ribose 1-diphosphate => 1-(5-Phospho-D-ribosyl)-ATP. 1-(5-Phospho-D-ribosyl)-ATP + Diphosphate <=> ATP + 5-Phospho-alpha-D-ribose 1-diphosphate (R01071, EC 2.4.2.17). Catalysed by ATP phosphoribosyltransferase: hisG (RHP49_15405).
Step 2: 1-(5-Phospho-D-ribosyl)-ATP => Phosphoribosyl-AMP. 1-(5-Phospho-D-ribosyl)-ATP + H2O <=> Phosphoribosyl-AMP + Diphosphate (R04035, EC 3.6.1.31). Catalysed by phosphoribosyl-AMP cyclohydrolase / phosphoribosyl-ATP pyrophosphohydrolase: hisIE (RHP49_15440).
Step 3: Phosphoribosyl-AMP => 5-(5-Phospho-D-ribosylaminoformimino)-1-(5-phosphoribosyl)-imidazole-4-carboxamide. Phosphoribosyl-AMP + H2O <=> 5-(5-Phospho-D-ribosylaminoformimino)-1-(5-phosphoribosyl)-imidazole-4-carboxamide (R04037, EC 3.5.4.19). Catalysed by phosphoribosyl-AMP cyclohydrolase / phosphoribosyl-ATP pyrophosphohydrolase: hisIE.
Step 4: 5-(5-Phospho-D-ribosylaminoformimino)-1-(5-phosphoribosyl)-imidazole-4-carboxamide <=> N-(5'-Phospho-D-1'-ribulosylformimino)-5-amino-1-(5''-phospho-D-ribosyl)-4-imidazolecarboxamide (R04640, EC 5.3.1.16). Catalysed by phosphoribosylformimino-5-aminoimidazole carboxamide ribotide isomerase: hisA (RHP49_15430).
Step 5: N-(5'-Phospho-D-1'-ribulosylformimino)-5-amino-1-(5''-phospho-D-ribosyl)-4-imidazolecarboxamide => D-erythro-1-(Imidazol-4-yl)glycerol 3-phosphate. N-(5'-Phospho-D-1'-ribulosylformimino)-5-amino-1-(5''-phospho-D-ribosyl)-4-imidazolecarboxamide + L-Glutamine <=> D-erythro-1-(Imidazol-4-yl)glycerol 3-phosphate + 1-(5'-Phosphoribosyl)-5-amino-4-imidazolecarboxamide + L-Glutamate (R04558, EC 4.3.2.10). Catalysed by imidazole glycerol-phosphate synthase subunit HisF: hisF (RHP49_15435); imidazole glycerol-phosphate synthase subunit HisH: hisH (RHP49_15425).
Step 6: D-erythro-1-(Imidazol-4-yl)glycerol 3-phosphate => 3-(Imidazol-4-yl)-2-oxopropyl phosphate. D-erythro-1-(Imidazol-4-yl)glycerol 3-phosphate <=> 3-(Imidazol-4-yl)-2-oxopropyl phosphate + H2O (R03457, EC 4.2.1.19). Catalysed by imidazoleglycerol-phosphate dehydratase / histidinol-phosphatase: hisB (RHP49_15420).
Step 7: 3-(Imidazol-4-yl)-2-oxopropyl phosphate => L-Histidinol phosphate. L-Histidinol phosphate + 2-Oxoglutarate <=> 3-(Imidazol-4-yl)-2-oxopropyl phosphate + L-Glutamate (R03243, EC 2.6.1.9). Catalysed by histidinol-phosphate aminotransferase: hisC (RHP49_00615), hisC (RHP49_15415).
Step 8: L-Histidinol phosphate => L-Histidinol. L-Histidinol phosphate + H2O <=> L-Histidinol + Orthophosphate (R03013, EC 3.1.3.15). Catalysed by imidazoleglycerol-phosphate dehydratase / histidinol-phosphatase: hisB.
Step 9: L-Histidinol => L-Histidinal. L-Histidinol + NAD+ <=> L-Histidinal + NADH + H+ (R03012, EC 1.1.1.23). Catalysed by histidinol dehydrogenase: hisD (RHP49_15410).
Step 10: L-Histidinal => L-Histidine. L-Histidinal + H2O + NAD+ <=> L-Histidine + NADH + H+ (R01163, EC 1.1.1.23). Catalysed by histidinol dehydrogenase: hisD.

Tryptophan biosynthesis, chorismate => tryptophan (module M00023, complete in this genome)
Step 1: Chorismate => Anthranilate. Chorismate + Ammonia <=> Anthranilate + Pyruvate + H2O (R00985, EC 4.1.3.27). Catalysed by anthranilate synthase component I: RHP49_02485; anthranilate synthase component II: RHP49_02490. Alternatively: Chorismate + L-Glutamine <=> Anthranilate + Pyruvate + L-Glutamate (R00986, EC 4.1.3.27). Catalysed by anthranilate synthase component I: RHP49_02485; anthranilate synthase component II: RHP49_02490.
Step 2: Anthranilate => N-(5-Phospho-D-ribosyl)anthranilate. N-(5-Phospho-D-ribosyl)anthranilate + Diphosphate <=> Anthranilate + 5-Phospho-alpha-D-ribose 1-diphosphate (R01073, EC 2.4.2.18). Catalysed by anthranilate phosphoribosyltransferase: trpD (RHP49_02495).
Step 3: N-(5-Phospho-D-ribosyl)anthranilate <=> 1-(2-Carboxyphenylamino)-1-deoxy-D-ribulose 5-phosphate (R03509, EC 5.3.1.24). Catalysed by phosphoribosylanthranilate isomerase: RHP49_02505.
Step 4: 1-(2-Carboxyphenylamino)-1-deoxy-D-ribulose 5-phosphate => Indoleglycerol phosphate. 1-(2-Carboxyphenylamino)-1-deoxy-D-ribulose 5-phosphate <=> Indoleglycerol phosphate + CO2 + H2O (R03508, EC 4.1.1.48). Catalysed by indole-3-glycerol phosphate synthase: trpC (RHP49_02500).
Step 5: Indoleglycerol phosphate => L-Tryptophan. L-Serine + Indoleglycerol phosphate <=> L-Tryptophan + D-Glyceraldehyde 3-phosphate + H2O (R02722, EC 4.2.1.20). Catalysed by tryptophan synthase alpha chain: trpA (RHP49_02520); tryptophan synthase beta chain: trpB (RHP49_02510).

Glycolysis, core module involving three-carbon compounds (module M00002, complete in this genome)
Step 1: Glycerone phosphate <=> D-Glyceraldehyde 3-phosphate. D-Glyceraldehyde 3-phosphate <=> Glycerone phosphate (R01015, EC 5.3.1.1). Catalysed by triosephosphate isomerase (TIM): tpiA (RHP49_01730).
Step 2: D-Glyceraldehyde 3-phosphate <=> 3-Phospho-D-glyceroyl phosphate. D-Glyceraldehyde 3-phosphate + Orthophosphate + NAD+ <=> 3-Phospho-D-glyceroyl phosphate + NADH + H+ (R01061, EC 1.2.1.12). Catalysed by glyceraldehyde 3-phosphate dehydrogenase (phosphorylating): gap (RHP49_03285), gap (RHP49_14435).
Step 3: 3-Phospho-D-glyceroyl phosphate <=> 3-Phospho-D-glycerate. ATP + 3-Phospho-D-glycerate <=> ADP + 3-Phospho-D-glyceroyl phosphate (R01512, EC 2.7.2.3). Catalysed by phosphoglycerate kinase: RHP49_06965.
Step 4: 3-Phospho-D-glycerate <=> 2-Phospho-D-glycerate. 2-Phospho-D-glycerate <=> 3-Phospho-D-glycerate (R01518, EC 5.4.2.12). Catalysed by 2,3-bisphosphoglycerate-independent phosphoglycerate mutase: gpmI (RHP49_03440).
Step 5: 2-Phospho-D-glycerate <=> Phosphoenolpyruvate. 2-Phospho-D-glycerate <=> Phosphoenolpyruvate + H2O (R00658, EC 4.2.1.11). Catalysed by enolase 1/2/3: eno (RHP49_03710).
Step 6: Phosphoenolpyruvate => Pyruvate. ATP + Pyruvate <=> ADP + Phosphoenolpyruvate (R00200, EC 2.7.1.40). Catalysed by pyruvate kinase: pyk (RHP49_07695).

Threonine biosynthesis, aspartate => homoserine => threonine (module M00018, complete in this genome)
Step 1: L-Aspartate => 4-Phospho-L-aspartate. Reaction R00480 (RHP49_05720, RHP49_08100, thrA), as in step 1 of module M00527.
Step 2: 4-Phospho-L-aspartate => L-Aspartate 4-semialdehyde. Reaction R02291 (RHP49_07500), as in step 2 of module M00527.
Step 3: L-Aspartate 4-semialdehyde => L-Homoserine. L-Homoserine + NAD+ <=> L-Aspartate 4-semialdehyde + NADH + H+ (R01773, EC 1.1.1.3). Catalysed by bifunctional aspartokinase / homoserine dehydrogenase 1: thrA. Alternatively: L-Homoserine + NADP+ <=> L-Aspartate 4-semialdehyde + NADPH + H+ (R01775, EC 1.1.1.3). Catalysed by bifunctional aspartokinase / homoserine dehydrogenase 1: thrA.
Step 4: L-Homoserine => O-Phospho-L-homoserine. ATP + L-Homoserine <=> ADP + O-Phospho-L-homoserine (R01771, EC 2.7.1.39). Catalysed by homoserine kinase: RHP49_15830.
Step 5: O-Phospho-L-homoserine => L-Threonine. O-Phospho-L-homoserine + H2O <=> L-Threonine + Orthophosphate (R01466, EC 4.2.3.1). Catalysed by threonine synthase: thrC (RHP49_15840).

Pentose phosphate pathway, non-oxidative phase, fructose-6P => ribose-5P (module M00007, complete in this genome)
Step 1: D-Fructose 6-phosphate + D-Glyceraldehyde 3-phosphate <=> D-Erythrose 4-phosphate + D-Xylulose 5-phosphate (R01067, EC 2.2.1.1). Catalysed by transketolase: RHP49_04500, RHP49_11310, RHP49_11315.
Step 2: D-Erythrose 4-phosphate + D-Fructose 6-phosphate <=> Sedoheptulose 7-phosphate + D-Glyceraldehyde 3-phosphate. Sedoheptulose 7-phosphate + D-Glyceraldehyde 3-phosphate <=> D-Erythrose 4-phosphate + D-Fructose 6-phosphate (R08575, EC 2.2.1.2). Catalysed by transaldolase: fsa (RHP49_04495).
Step 3: Sedoheptulose 7-phosphate + D-Glyceraldehyde 3-phosphate <=> D-Ribose 5-phosphate + D-Xylulose 5-phosphate (R01641, EC 2.2.1.1). Catalysed by transketolase: RHP49_04500, RHP49_11310, RHP49_11315.
Step 4: D-Xylulose 5-phosphate <=> D-Ribulose 5-phosphate. D-Ribulose 5-phosphate <=> D-Xylulose 5-phosphate (R01529, EC 5.1.3.1). Catalysed by ribulose-phosphate 3-epimerase: rpe (RHP49_10380).
Step 5: D-Ribulose 5-phosphate <=> D-Ribose 5-phosphate. D-Ribose 5-phosphate <=> D-Ribulose 5-phosphate (R01056, EC 5.3.1.6). Catalysed by ribose 5-phosphate isomerase B: rpiB (RHP49_07180).

Isoleucine biosynthesis, pyruvate => 2-oxobutanoate (module M00535, complete in this genome)
Step 1: Pyruvate => (R)-2-Methylmalate. Acetyl-CoA + Pyruvate + H2O <=> (R)-2-Methylmalate + CoA (R07399, EC 2.3.3.21). Catalysed by (R)-citramalate synthase: RHP49_15475.
Step 2: (R)-2-Methylmalate => 2-Methylmaleate. (R)-2-Methylmalate <=> 2-Methylmaleate + H2O (R03896, EC 4.2.1.35). Catalysed by 3-isopropylmalate/(R)-2-methylmalate dehydratase large subunit: leuC (RHP49_15465); 3-isopropylmalate/(R)-2-methylmalate dehydratase small subunit: leuD (RHP49_15470).
Step 3: 2-Methylmaleate => D-erythro-3-Methylmalate. 2-Methylmaleate + H2O <=> D-erythro-3-Methylmalate (R03898, EC 4.2.1.35). Catalysed by 3-isopropylmalate/(R)-2-methylmalate dehydratase large subunit: leuC; 3-isopropylmalate/(R)-2-methylmalate dehydratase small subunit: leuD.
Step 4: D-erythro-3-Methylmalate => 2-Oxobutanoate. 2-Oxobutanoate + CO2 + NADH + H+ <=> D-erythro-3-Methylmalate + NAD+ (R00994, EC 1.1.1.85). Catalysed by 3-isopropylmalate dehydrogenase: leuB (RHP49_04920), leuB (RHP49_15480).

Citrate cycle, first carbon oxidation, oxaloacetate => 2-oxoglutarate (module M00010, complete in this genome)
Step 1: Oxaloacetate + Acetyl-CoA => Citrate. Citrate + CoA <=> Acetyl-CoA + H2O + Oxaloacetate (R00351, EC 2.3.3.1). Catalysed by citrate synthase: RHP49_03705.
Step 2: Citrate => Isocitrate. Citrate <=> cis-Aconitate + H2O (R01325, EC 4.2.1.3). Catalysed by aconitate hydratase 2 / 2-methylisocitrate dehydratase: RHP49_13085; aconitate hydratase A / 2-methylisocitrate dehydratase: RHP49_13090. Then: Isocitrate <=> cis-Aconitate + H2O (R01900, EC 4.2.1.3). Catalysed by aconitate hydratase 2 / 2-methylisocitrate dehydratase: RHP49_13085; aconitate hydratase A / 2-methylisocitrate dehydratase: RHP49_13090. Alternatively: Citrate <=> Isocitrate (R01324, EC 4.2.1.3). Catalysed by aconitate hydratase 2 / 2-methylisocitrate dehydratase: RHP49_13085; aconitate hydratase A / 2-methylisocitrate dehydratase: RHP49_13090.
Step 3: Isocitrate => 2-Oxoglutarate. Isocitrate + NADP+ <=> Oxalosuccinate + NADPH + H+ (R01899, EC 1.1.1.42). Catalysed by isocitrate dehydrogenase: RHP49_00935. Then: Oxalosuccinate <=> 2-Oxoglutarate + CO2 (R00268, EC 1.1.1.42). Catalysed by isocitrate dehydrogenase: RHP49_00935. Alternatively: Isocitrate + NADP+ <=> 2-Oxoglutarate + CO2 + NADPH + H+ (R00267, EC 1.1.1.42). Catalysed by isocitrate dehydrogenase: RHP49_00935.

Proline biosynthesis, glutamate => proline (module M00015, complete in this genome)
Step 1: L-Glutamate => L-Glutamyl 5-phosphate. ATP + L-Glutamate <=> ADP + L-Glutamyl 5-phosphate (R00239, EC 2.7.2.11). Catalysed by glutamate 5-kinase: proB (RHP49_04945), proB (RHP49_13115).
Step 2: L-Glutamyl 5-phosphate => L-Glutamate 5-semialdehyde. L-Glutamate 5-semialdehyde + Orthophosphate + NADP+ <=> L-Glutamyl 5-phosphate + NADPH + H+ (R03313, EC 1.2.1.41). Catalysed by glutamate-5-semialdehyde dehydrogenase: RHP49_04950.
Step 3: L-Glutamate 5-semialdehyde => (S)-1-Pyrroline-5-carboxylate. L-Glutamate 5-semialdehyde <=> (S)-1-Pyrroline-5-carboxylate + H2O (R03314). Non-enzymatic.
Step 4: (S)-1-Pyrroline-5-carboxylate => L-Proline. L-Proline + NADP+ <=> (S)-1-Pyrroline-5-carboxylate + NADPH + H+ (R01251, EC 1.5.1.2). Catalysed by pyrroline-5-carboxylate reductase: proC (RHP49_04960), proC (RHP49_13110).

Cysteine biosynthesis, serine => cysteine (module M00021, complete in this genome)
Step 1: L-Serine => O-Acetyl-L-serine. L-Serine + Acetyl-CoA <=> O-Acetyl-L-serine + CoA (R00586, EC 2.3.1.30). Catalysed by serine O-acetyltransferase: epsC (RHP49_04845).
Step 2: O-Acetyl-L-serine + Hydrogen sulfide => L-Cysteine. O-Acetyl-L-serine + Hydrogen sulfide <=> L-Cysteine + Acetate (R00897, EC 2.5.1.47). Catalysed by cysteine synthase: cysK (RHP49_12290).

Lysine biosynthesis, succinyl-DAP pathway, aspartate => lysine (module M00016, partly present)
Step 1: L-Aspartate => 4-Phospho-L-aspartate. Reaction R00480 (RHP49_05720, RHP49_08100, thrA), as in step 1 of module M00527.
Step 2: 4-Phospho-L-aspartate => L-Aspartate 4-semialdehyde. Reaction R02291 (RHP49_07500), as in step 2 of module M00527.
Step 3: L-Aspartate 4-semialdehyde => (2S,4S)-4-Hydroxy-2,3,4,5-tetrahydrodipicolinate. Reaction R10147 (RHP49_10125, dapA, RHP49_16140), as in step 3 of module M00527.
Step 4: (2S,4S)-4-Hydroxy-2,3,4,5-tetrahydrodipicolinate => 2,3,4,5-Tetrahydrodipicolinate. Reaction R04198 (dapB), as in step 4 of module M00527. Alternatively: Reaction R04199 (dapB), as in step 4 of module M00527.
Step 5: 2,3,4,5-Tetrahydrodipicolinate => N-Succinyl-2-L-amino-6-oxoheptanedioate. Succinyl-CoA + 2,3,4,5-Tetrahydrodipicolinate + H2O <=> CoA + N-Succinyl-2-L-amino-6-oxoheptanedioate (R04365, EC 2.3.1.117). Catalysed by 2,3,4,5-tetrahydropyridine-2,6-dicarboxylate N-succinyltransferase: RHP49_01190.
Step 6: N-Succinyl-2-L-amino-6-oxoheptanedioate => N-Succinyl-LL-2,6-diaminoheptanedioate. N-Succinyl-LL-2,6-diaminoheptanedioate + 2-Oxoglutarate <=> N-Succinyl-2-L-amino-6-oxoheptanedioate + L-Glutamate (R04475, EC 2.6.1.17). Catalysed by acetylornithine/N-succinyldiaminopimelate aminotransferase: RHP49_04955, RHP49_13150.
Step 7: N-Succinyl-LL-2,6-diaminoheptanedioate => LL-2,6-Diaminoheptanedioate. Reaction R02734.
Step 8: LL-2,6-Diaminoheptanedioate => meso-2,6-Diaminoheptanedioate. Reaction R02735 (dapF), as in step 6 of module M00527.
Step 9: meso-2,6-Diaminoheptanedioate => L-Lysine. Reaction R00451 (lysA), as in step 7 of module M00527.

Methionine biosynthesis, aspartate => homoserine => methionine (module M00017, partly present)
Step 1: L-Aspartate => 4-Phospho-L-aspartate. Reaction R00480 (RHP49_05720, RHP49_08100, thrA), as in step 1 of module M00527.
Step 2: 4-Phospho-L-aspartate => L-Aspartate 4-semialdehyde. Reaction R02291 (RHP49_07500), as in step 2 of module M00527.
Step 3: L-Aspartate 4-semialdehyde => L-Homoserine. Reaction R01773 (thrA), as in step 3 of module M00018. Alternatively: Reaction R01775 (thrA), as in step 3 of module M00018.
Step 4: L-Homoserine => O-Succinyl-L-homoserine. Reaction R01777.
Step 5: O-Succinyl-L-homoserine => L-Cystathionine. Reaction R03260.
Step 6: From the product of step 3: L-Homoserine => O-Phospho-L-homoserine. Reaction R01771 (RHP49_15830), as in step 4 of module M00018.
Step 7: O-Phospho-L-homoserine => L-Cystathionine. Reaction R13363.
Step 8: L-Cystathionine => L-Homocysteine. Reaction R01286.
Step 9: L-Homocysteine => L-Methionine. 5-Methyltetrahydrofolate + L-Homocysteine <=> Tetrahydrofolate + L-Methionine (R00946, EC 2.1.1.13). Catalysed by 5-methyltetrahydrofolate--homocysteine methyltransferase: metH (RHP49_04830), RHP49_04835. Alternatively: 5-Methyltetrahydropteroyltri-L-glutamate + L-Homocysteine <=> Tetrahydropteroyltri-L-glutamate + L-Methionine (R04405, EC 2.1.1.14). Catalysed by 5-methyltetrahydropteroyltriglutamate--homocysteine methyltransferase: metE (RHP49_14330).

Arginine biosynthesis, glutamate => acetylcitrulline => arginine (module M00845, partly present)
Step 1: L-Glutamate => N-Acetyl-L-glutamate. Reaction R00259.
Step 2: N-Acetyl-L-glutamate => N-Acetyl-L-glutamate 5-phosphate. ATP + N-Acetyl-L-glutamate <=> ADP + N-Acetyl-L-glutamate 5-phosphate (R02649, EC 2.7.2.8). Catalysed by acetylglutamate kinase: argB (RHP49_04935).
Step 3: N-Acetyl-L-glutamate 5-phosphate => N-Acetyl-L-glutamate 5-semialdehyde. N-Acetyl-L-glutamate 5-semialdehyde + Orthophosphate + NADP+ <=> N-Acetyl-L-glutamate 5-phosphate + NADPH + H+ (R03443, EC 1.2.1.38). Catalysed by N-acetyl-gamma-glutamyl-phosphate reductase: argC (RHP49_04965).
Step 4: N-Acetyl-L-glutamate 5-semialdehyde => N-Acetylornithine. N-Acetylornithine + 2-Oxoglutarate <=> N-Acetyl-L-glutamate 5-semialdehyde + L-Glutamate (R02283, EC 2.6.1.11). Catalysed by acetylornithine/N-succinyldiaminopimelate aminotransferase: RHP49_04955, RHP49_13150.
Step 5: N-Acetylornithine + Carbamoyl phosphate => N-Acetyl-L-citrulline. Reaction R07245.
Step 6: N-Acetyl-L-citrulline => L-Citrulline. N-Acetyl-L-citrulline + H2O <=> Acetate + L-Citrulline (R09107, EC 3.5.1.16). Catalysed by acetylornithine deacetylase: RHP49_04930, argE (RHP49_12625).
Step 7: L-Citrulline + L-Aspartate => N-(L-Arginino)succinate. ATP + L-Citrulline + L-Aspartate <=> AMP + Diphosphate + N-(L-Arginino)succinate (R01954, EC 6.3.4.5). Catalysed by argininosuccinate synthase: RHP49_04970.
Step 8: N-(L-Arginino)succinate => L-Arginine + Fumarate. N-(L-Arginino)succinate <=> Fumarate + L-Arginine (R01086, EC 4.3.2.1). Catalysed by argininosuccinate lyase: argH (RHP49_04925).

Shikimate pathway, phosphoenolpyruvate + erythrose-4P => chorismate (module M00022, partly present)
Step 1: Phosphoenolpyruvate + D-Erythrose 4-phosphate => 2-Dehydro-3-deoxy-D-arabino-heptonate 7-phosphate. Reaction R01826.
Step 2: 2-Dehydro-3-deoxy-D-arabino-heptonate 7-phosphate => 3-Dehydroquinate. 2-Dehydro-3-deoxy-D-arabino-heptonate 7-phosphate <=> 3-Dehydroquinate + Orthophosphate (R03083, EC 4.2.3.4). Catalysed by 3-dehydroquinate synthase: aroB (RHP49_15295).
Step 3: 3-Dehydroquinate => 3-Dehydroshikimate. 3-Dehydroquinate <=> 3-Dehydroshikimate + H2O (R03084, EC 4.2.1.10). Catalysed by 3-dehydroquinate dehydratase II: aroQ (RHP49_14275).
Step 4: 3-Dehydroshikimate => Shikimate. Reaction R02413.
Step 5: Shikimate => Shikimate 3-phosphate. ATP + Shikimate <=> ADP + Shikimate 3-phosphate (R02412, EC 2.7.1.71). Catalysed by shikimate kinase: RHP49_01100.
Step 6: Shikimate 3-phosphate => 5-O-(1-Carboxyvinyl)-3-phosphoshikimate. Phosphoenolpyruvate + Shikimate 3-phosphate <=> Orthophosphate + 5-O-(1-Carboxyvinyl)-3-phosphoshikimate (R03460, EC 2.5.1.19). Catalysed by 3-phosphoshikimate 1-carboxyvinyltransferase: RHP49_04725.
Step 7: 5-O-(1-Carboxyvinyl)-3-phosphoshikimate => Chorismate. 5-O-(1-Carboxyvinyl)-3-phosphoshikimate <=> Chorismate + Orthophosphate (R01714, EC 4.2.3.5). Catalysed by chorismate synthase: aroC (RHP49_14675).

Phenylalanine biosynthesis, chorismate => phenylpyruvate => phenylalanine (module M00024, partly present)
Step 1: Chorismate <=> Prephenate (R01715, EC 5.4.99.5). Catalysed by chorismate mutase: RHP49_04775.
Step 2: Prephenate => Phenylpyruvate. Prephenate <=> Phenylpyruvate + H2O + CO2 (R01373, EC 4.2.1.51). Catalysed by prephenate dehydratase: RHP49_04790.
Step 3: Phenylpyruvate => L-Phenylalanine. L-Phenylalanine + 2-Oxoglutarate <=> Phenylpyruvate + L-Glutamate (R00694, EC 2.6.1.1, 2.6.1.9). Catalysed by aspartate aminotransferase: RHP49_03235, RHP49_10645; histidinol-phosphate aminotransferase: hisC.

Tyrosine biosynthesis, chorismate => HPP => tyrosine (module M00025, partly present)
Step 1: Chorismate => Prephenate. Reaction R01715 (RHP49_04775), as in step 1 of module M00024.
Step 2: Prephenate => 3-(4-Hydroxyphenyl)pyruvate. Prephenate + NAD+ <=> 3-(4-Hydroxyphenyl)pyruvate + CO2 + NADH + H+ (R01728, EC 1.3.1.12). Catalysed by prephenate dehydrogenase: RHP49_04780.
Step 3: 3-(4-Hydroxyphenyl)pyruvate => L-Tyrosine. L-Tyrosine + 2-Oxoglutarate <=> 3-(4-Hydroxyphenyl)pyruvate + L-Glutamate (R00734, EC 2.6.1.1, 2.6.1.9). Catalysed by aspartate aminotransferase: RHP49_03235, RHP49_10645; histidinol-phosphate aminotransferase: hisC.

Serine biosynthesis, glycerate-3P => serine (module M00020, partly present)
Step 1: 3-Phospho-D-glycerate <=> 3-Phosphonooxypyruvate. 3-Phospho-D-glycerate + NAD+ <=> 3-Phosphonooxypyruvate + NADH + H+ (R01513, EC 1.1.1.95). Catalysed by D-3-phosphoglycerate dehydrogenase / 2-oxoglutarate reductase: RHP49_08065, RHP49_12560.
Step 2: 3-Phosphonooxypyruvate <=> O-Phospho-L-serine. O-Phospho-L-serine + 2-Oxoglutarate <=> 3-Phosphonooxypyruvate + L-Glutamate (R04173, EC 2.6.1.52). Catalysed by phosphoserine aminotransferase: serC (RHP49_12565).
Step 3: O-Phospho-L-serine => L-Serine. Reaction R00582.

Formaldehyde assimilation, ribulose monophosphate pathway (module M00345, partly present)
Step 1: D-Ribulose 5-phosphate + Formaldehyde <=> D-arabino-Hex-3-ulose 6-phosphate. Reaction R05338.
Step 2: D-arabino-Hex-3-ulose 6-phosphate <=> D-Fructose 6-phosphate. Reaction R05339.
Step 3: D-Fructose 6-phosphate <=> D-Fructose 1,6-bisphosphate. ATP + D-Fructose 6-phosphate <=> ADP + D-Fructose 1,6-bisphosphate (R00756, EC 2.7.1.11). Catalysed by 6-phosphofructokinase 1: pfkA (RHP49_14430).
Step 4: D-Fructose 1,6-bisphosphate <=> D-Glyceraldehyde 3-phosphate. D-Fructose 1,6-bisphosphate <=> Glycerone phosphate + D-Glyceraldehyde 3-phosphate (R01068, EC 4.1.2.13). Catalysed by fructose-bisphosphate aldolase, class II: fbaA (RHP49_10525).

Further reactions
- L-Threonine => 2-Oxobutanoate. L-Threonine <=> 2-Oxobutanoate + Ammonia (R00996, EC 4.3.1.19). Catalysed by threonine dehydratase: ilvA (RHP49_04615).
- L-Methionine => S-Adenosyl-L-methionine. Orthophosphate + Diphosphate + S-Adenosyl-L-methionine <=> ATP + L-Methionine + H2O (R00177, EC 2.5.1.6). Catalysed by S-adenosylmethionine synthetase: metK (RHP49_04640).
- N-Acetylornithine => L-Ornithine. N-Acetylornithine + H2O <=> Acetate + L-Ornithine (R00669, EC 3.5.1.16). Catalysed by acetylornithine deacetylase: RHP49_04930, argE.
- L-Arogenate => L-Phenylalanine. L-Arogenate <=> L-Phenylalanine + H2O + CO2 (R00691, EC 4.2.1.51). Catalysed by prephenate dehydratase: RHP49_04790.
- L-Serine + L-Homocysteine => L-Cystathionine. L-Serine + L-Homocysteine <=> L-Cystathionine + H2O (R01290, EC 4.2.1.22). Catalysed by cystathionine beta-synthase: RHP49_15015.
- D-Ribose 5-phosphate => 5-Phospho-alpha-D-ribose 1-diphosphate. ATP + D-Ribose 5-phosphate <=> AMP + 5-Phospho-alpha-D-ribose 1-diphosphate (R01049, EC 2.7.6.1). Catalysed by ribose-phosphate pyrophosphokinase: RHP49_08015.
- 3-Methyl-2-oxobutanoic acid => alpha-Isopropylmalate. alpha-Isopropylmalate + CoA <=> Acetyl-CoA + 3-Methyl-2-oxobutanoic acid + H2O (R01213, EC 2.3.3.13). Catalysed by 2-isopropylmalate synthase: RHP49_04915.
- alpha-Isopropylmalate => (2R,3S)-3-Isopropylmalate. (2R,3S)-3-Isopropylmalate <=> alpha-Isopropylmalate (R10170, EC 4.2.1.33). Catalysed by 3-isopropylmalate/(R)-2-methylmalate dehydratase large subunit: leuC; 3-isopropylmalate/(R)-2-methylmalate dehydratase small subunit: leuD.
- (2R,3S)-3-Isopropylmalate => 4-Methyl-2-oxopentanoate. (2R,3S)-3-Isopropylmalate + NAD+ <=> 4-Methyl-2-oxopentanoate + CO2 + NADH + H+ (R10052, EC 1.1.1.85). Catalysed by 3-isopropylmalate dehydrogenase: leuB.
- L-Aspartate <=> Oxaloacetate. L-Aspartate + 2-Oxoglutarate <=> Oxaloacetate + L-Glutamate (R00355, EC 2.6.1.1). Catalysed by aspartate aminotransferase: RHP49_03235, RHP49_10645.
- L-Aspartate => L-Asparagine. ATP + L-Aspartate + L-Glutamine + H2O <=> AMP + Diphosphate + L-Asparagine + L-Glutamate (R00578, EC 6.3.5.4). Catalysed by asparagine synthase (glutamine-hydrolysing): asnB (RHP49_12105).
- L-Glutamate => L-Glutamine. ATP + L-Glutamate + Ammonia <=> ADP + Orthophosphate + L-Glutamine (R00253, EC 6.3.1.2). Catalysed by glutamine synthetase: RHP49_01490, RHP49_01495.
- L-Glutamine => L-Glutamate. 2 L-Glutamate + NADP+ <=> L-Glutamine + 2-Oxoglutarate + NADPH + H+ (R00114, EC 1.4.1.13). Catalysed by glutamate synthase (NADPH) large chain: gltB (RHP49_08120); glutamate synthase (NADPH) small chain: RHP49_08115.
- L-Threonine <=> Glycine. L-Threonine <=> Glycine + Acetaldehyde (R00751, EC 4.1.2.48). Catalysed by threonine aldolase: RHP49_15000.
- Glycine <=> L-Serine. 5,10-Methylenetetrahydrofolate + Glycine + H2O <=> Tetrahydrofolate + L-Serine (R00945, EC 2.1.2.1). Catalysed by glycine hydroxymethyltransferase: glyA (RHP49_00315).
- L-Serine => Pyruvate. L-Serine <=> Pyruvate + Ammonia (R00220, EC 4.3.1.19). Catalysed by threonine dehydratase: ilvA.
- (S)-1-Pyrroline-5-carboxylate => L-Proline. L-Proline + NAD+ <=> (S)-1-Pyrroline-5-carboxylate + NADH + H+ (R01248, EC 1.5.1.2). Catalysed by pyrroline-5-carboxylate reductase: proC.
- O-Phospho-L-serine => L-Cysteine. O-Phospho-L-serine + Hydrogen sulfide <=> L-Cysteine + Orthophosphate (R07274, EC 2.5.1.47). Catalysed by cysteine synthase: cysK.
- L-Phenylalanine => L-Tyrosine. Tetrahydrobiopterin + L-Phenylalanine + Oxygen <=> Dihydrobiopterin + L-Tyrosine + H2O (R01795, EC 1.14.16.1). Catalysed by phenylalanine-4-hydroxylase: RHP49_00630.
- O-Acetyl-L-serine => S-Sulfo-L-cysteine. O-Acetyl-L-serine + Thiosulfate <=> S-Sulfo-L-cysteine + Acetate (R03132, EC 2.5.1.144). Catalysed by S-sulfo-L-cysteine synthase (O-acetyl-L-serine-dependent): cysM (RHP49_04840).
- L-Histidinol => L-Histidine. L-Histidinol + 2 NAD+ + H2O <=> L-Histidine + 2 NADH + 2 H+ (R01158, EC 1.1.1.23). Catalysed by histidinol dehydrogenase: hisD.
- L-Leucine <=> 4-Methyl-2-oxopentanoate. L-Leucine + 2-Oxoglutarate <=> 4-Methyl-2-oxopentanoate + L-Glutamate (R01090, EC 2.6.1.42). Catalysed by branched-chain amino acid aminotransferase: RHP49_01380, RHP49_14025.

Modules complete in this genome
- Lysine biosynthesis, DAP aminotransferase pathway, aspartate => lysine (M00527)
- Valine/isoleucine biosynthesis, pyruvate => valine / 2-oxobutanoate => isoleucine (M00019)
- Cysteine biosynthesis, serine => cysteine (M00021)
- Tryptophan biosynthesis, chorismate => tryptophan (M00023)
- Histidine biosynthesis, PRPP => histidine (M00026)
- Citrate cycle, first carbon oxidation, oxaloacetate => 2-oxoglutarate (M00010)
- Glycolysis, core module involving three-carbon compounds (M00002)
- PRPP biosynthesis, ribose-5P => PRPP (M00005)
- Pentose phosphate pathway, non-oxidative phase, fructose-6P => ribose-5P (M00007)
- Proline biosynthesis, glutamate => proline (M00015)
- Threonine biosynthesis, aspartate => homoserine => threonine (M00018)
- Isoleucine biosynthesis, pyruvate => 2-oxobutanoate (M00535)
- Isoleucine biosynthesis, threonine => 2-oxobutanoate => isoleucine (M00570)
- Leucine biosynthesis, 2-oxoisovalerate => 2-oxoisocaproate (M00432)
